Vitamin B2 metabolism in Blautia producta DSM 2950
Subsystem of AGORA 1.03 Blautia producta DSM 2950, a genome-scale metabolic model of Blautia producta DSM 2950. It holds 5 reactions and 10 genes.

1. GTP diphosphokinase (GTPDPK), EC 2.7.6.5
   ATP + GTP -> AMP + Guanosine 3-diphosphate 5-triphosphate + H+  (cytosol)
   Genes: g.29565.CDS.1465 or (g.29565.CDS.3115 or g.29565.CDS.409 or g.29565.CDS.3345 or g.29565.CDS.4263)

2. 5-Nucleotidase (dTMP) (NTD5_a), EC 3.1.3.35, 3.1.3.5, 3.1.3.89
   H2O + NMN -> phosphate + N-Ribosylnicotinamide  (cytosol)
   Genes: g.29565.CDS.3865 or g.29565.CDS.5867

3. Riboflavin Kinase (RBFK), EC 2.7.1.26
   ATP + Riboflavin -> ADP + FMN + H+  (cytosol)
   Genes: (g.29565.CDS.4353 or g.29565.CDS.1347) and (g.29565.CDS.4353 or g.29565.CDS.1347)

4. FMN Adenylyltransferase (FMNAT), EC 2.7.7.2
   ATP + FMN + H+ -> FAD + Diphosphate  (cytosol)
   Genes: (g.29565.CDS.4353 or g.29565.CDS.1347) and (g.29565.CDS.4353 or g.29565.CDS.1347)

5. FMN reductase (FMNRx2), EC 1.5.1.-, 1.5.1.38, 1.5.1.39
   FMN + H+ + NADPH -> Reduced FMN + NADP+  (cytosol)
   Genes: g.29565.CDS.4471

Genes: g.29565.CDS.4353, g.29565.CDS.1347, g.29565.CDS.4471, g.29565.CDS.1465, g.29565.CDS.3115, g.29565.CDS.409, g.29565.CDS.3345, g.29565.CDS.4263, g.29565.CDS.3865, g.29565.CDS.5867